AGORA2 Streptococcus agalactiae STIR CD 09: Reactions with no subsystem
Organism: Streptococcus agalactiae STIR CD 09
14 reactions and 18 genes.

1. ATP synthase (four protons for one ATP) (ATPS4), EC 3.6.3.14
   ADP [cytosol] + 4 H+ [extracellular space] + phosphate [cytosol] -> ATP [cytosol] + H2O [cytosol] + 3 H+ [cytosol]
   Genes: unknown gene and SAG0122_RS110600 and unknown genes and (QOR44_RS04140 [WP_000068053.1] or SAG0122_RS110595) and SAG0122_RS110615 and unknown gene and SAG0122_RS110610 and SAG0122_RS110605

2. cytochrome oxidase bd (ubiquinol-8: 2 protons) (CYTBD), EC 1.10.3.14
   2 H+ [cytosol] + 0.5 O2 [cytosol] + Ubiquinol-8 [cytosol] -> H2O [cytosol] + 2 H+ [extracellular space] + Ubiquinone-8 [cytosol]
   Genes: 1154846.3.1591_17.peg or 1154846.3.1592.peg

3. flavin reductase (NAD) (FLVRx), EC 1.5.1.36, 1.5.1.41
   H+ + NADH + Riboflavin -> NAD+ + Reduced riboflavin  (cytosol)
   Genes: SAG0122_RS114570

4. ferredoxin oxidoreductase (FRDOr), EC 1.18.1.2
   Reduced ferredoxin + NADP+ <-> Oxidized ferredoxin + H+ + NADPH  (cytosol)
   Genes: WP_001044161.1

5. hydrogenase (ubiquinone-8: 2 protons) (HYD1), EC 1.12.99.6
   Hydrogen [cytosol] + 2 H+ [cytosol] + Ubiquinone-8 [cytosol] -> 2 H+ [extracellular space] + Ubiquinol-8 [cytosol]
   Genes: unknown genes and (WP_000151503.1 or SAG0122_RS111740)

6. NADH dehydrogenase (ubiquinone-8 ) (NADH5), EC 1.6.5.3
   H+ + NADH + Ubiquinone-8 -> NAD+ + Ubiquinol-8  (cytosol)
   Genes: SAG0122_RS111745 or SAG0122_RS115465 or WP_000659006.1 or QOR44_RS02615 [WP_000367664.1]

7. NADH dehydrogenase (ubiquinone-8 & 3.5 protons) (NADH6), EC 1.6.5.3
   4.5 H+ [cytosol] + NADH [cytosol] + Ubiquinone-8 [cytosol] -> 3.5 H+ [extracellular space] + NAD+ [cytosol] + Ubiquinol-8 [cytosol]
   Genes: WP_000036812.1

8. NADH dehydrogenase (demethylmenaquinone-8 & 2.8 protons) (NADH8), EC 1.6.5.3
   2-Demethylmenaquinone 8 [cytosol] + 3.8 H+ [cytosol] + NADH [cytosol] -> 2-Demethylmenaquinol 8 [cytosol] + 2.8 H+ [extracellular space] + NAD+ [cytosol]
   Genes: WP_000036812.1

9. NADH dehydrogenase (demethylmenaquinone-8 & 0 protons) (NADH9), EC 1.6.5.3
   2-Demethylmenaquinone 8 + H+ + NADH -> 2-Demethylmenaquinol 8 + NAD+  (cytosol)
   Genes: WP_000659006.1 or SAG0122_RS115465 or SAG0122_RS111745 or QOR44_RS02615 [WP_000367664.1]

10. sn-glycerol 3-phosphate:quinone oxidoreductase (SNG3PQOR)
   Glycerol 3-phosphate + Chinone <-> Dihydroxyacetone phosphate + Hydroquinone  (cytosol)
   Genes: WP_000166110.1

11. cytochrome oxidase bd (menaquinol-8: 2 protons) (CYTBD2), EC 1.10.3.12
   2 H+ [cytosol] + Menaquinol 8 [cytosol] + 0.5 O2 [cytosol] -> H2O [cytosol] + 2 H+ [extracellular space] + Menaquinone 8 [cytosol]
   Genes: 1154846.3.1591_17.peg or 1154846.3.1592.peg

12. NADH dehydrogenase (menaquinone-8 & 0 protons) (NADH10), EC 1.6.5.3
   H+ + Menaquinone 8 + NADH -> Menaquinol 8 + NAD+  (cytosol)
   Genes: QOR44_RS02615 [WP_000367664.1] or SAG0122_RS115465 or SAG0122_RS111745 or WP_000659006.1

13. NADH dehydrogenase (menaquinone-8 & 2 protons) (NADH7), EC 1.6.5.3
   3 H+ [cytosol] + Menaquinone 8 [cytosol] + NADH [cytosol] -> 2 H+ [extracellular space] + Menaquinol 8 [cytosol] + NAD+ [cytosol]
   Genes: WP_000036812.1

14. bio1
   0.0079397 10-Formyltetrahydrofolate + 0.0079397 2-Demethylmenaquinone 8 + 0.0079397 5-Methyltetrahydrofolate + 0.0079397 acyl carrier protein + 0.0018061 Peptidoglycan polymer (n subunits) + 0.0079397 Adenosylcobalamin + 0.0018061 Anteisoheptadecanoyllipoteichoic acid (n=24), linked, unsubstituted + 0.0018061 Anteisoheptadecanoyllipoteichoic acid (n=24), linked, N-acetyl-D-glucosamine + 0.0018061 Anteisoheptadecanoyllipoteichoic acid (n=24), linked, D-alanine substituted + 0.0018061 Anteisoheptadecanoyllipoteichoic acid (n=24), linked, glucose substituted + 0.26756 L-alanine + 0.0079397 S-Adenosyl-L-methionine + 0.1934 L-arginine + 0.14833 L-asparagine + 0.14833 L-aspartate + 41.2914 ATP + 0.0079397 calcium(2+) + 0.0079397 Chloride + 0.0085871 cardiolipin (tetraoctadecanoyl, n-C18:0) + 0.0085871 cardiolipin (14-methyl-hexadecanoyl, anteiso-C17) + 0.0085871 cardiolipin (15-methyl-hexadecanoyl, iso-C17) + 0.0079397 CoA + 0.0079397 Co2+ + 0.026124 CTP + 0.0079397 Cu2+ + 0.056954 L-cysteine + 0.017417 dATP + 0.0094609 dCTP + 0.0094609 dGTP + DNA replication + 0.017417 dTTP + 0.0079397 FAD + 0.0079397 Fe2+ + 0.0079397 Fe3+ + 0.261 L-glutamine + 0.261 L-glutamate + 0.40933 Glycine + 0.0018061 glycerol teichoic acid (n=45), linked, unsubstituted + 0.0018061 glycerol teichoic acid (n=45), linked, D-ala substituted + 0.0018061 glycerol teichoic acid (n=45), linked, glucose substituted + 0.0079397 Reduced glutathione + 0.042403 GTP + 41.257 H+ + 0.081948 L-histidine + 0.0018061 Isoheptadecanoyllipoteichoic acid (n=24), linked, unsubstituted + 0.0018061 Isoheptadecanoyllipoteichoic acid (n=24), linked, N-acetyl-D-glucosamine + 0.0018061 Isoheptadecanoyllipoteichoic acid (n=24), linked, D-alanine substituted + 0.0018061 Isoheptadecanoyllipoteichoic acid (n=24), linked, glucose substituted + 0.27043 L-isoleucine + 0.0079397 potassium + 0.34746 L-leucine + 0.3237 L-lysine + 0.1135 L-methionine + 0.0079397 magnesium + 0.0079397 Mn2+ + 0.0079397 Menaquinone 8 + 0.0079397 NAD+ + 0.0079397 NADP+ + 0.0085871 phosphatidylethanolamine (dioctadecanoyl, n-C18:0) + 0.0085871 Phosphatidylethanolamine (14-methyl-hexadecanoyl, anteiso-C17) + 0.0085871 Phosphatidylethanolamine (15-methyl-hexadecanoyl, iso-C17) + 0.0085871 Phosphatidylglycerol (dioctadecanoyl, n-C18:0) + 0.0085871 Phosphatidylglycerol (14-methyl-hexadecanoyl, anteiso-C17) + 0.0085871 Phosphatidylglycerol (15-methyl-hexadecanoyl, iso-C17) + 0.17619 L-phenylalanine + 0.0079397 Protoheme + 0.16103 L-proline + Protein biosynthesis + 0.0079397 Putrescine + 0.0079397 Pyridoxal 5-phosphate + 0.0079397 Ubiquinone-8 + 0.0079397 Riboflavin + RNA transcription + 0.21675 L-serine + 0.0079397 Siroheme + 0.0079397 sulfate + 0.0079397 Spermidine + 0.0018061 Stearoyllipoteichoic acid (n=24), linked, unsubstituted + 0.0018061 Stearoyllipoteichoic acid (n=24), linked, N-acetyl-D-glucosamine + 0.0018061 Stearoyllipoteichoic acid (n=24), linked, D-alanine substituted + 0.0018061 Stearoyllipoteichoic acid (n=24), linked, glucose substituted + 0.0018061 minor teichoic acid (acetylgalactosamine glucose phosphate, n=30) + 0.0079397 5,6,7,8-Tetrahydrofolate + 0.0079397 Thiamine diphosphate + 0.18684 L-threonine + 0.054496 L-tryptophan + 0.11104 L-tyrosine + 0.0018061 Undecaprenyl diphosphate + 0.028225 UTP + 0.30772 L-valine + 0.0079397 Zinc -> 0.0072242 Peptidoglycan polymer (n-1 subunits) + 41.257 ADP + 0.0079397 apoprotein + Produced biomass + 0.0079397 Cobinamide + 0.0079397 5,6-Dimethylbenzimidazole + 45.354 H2O + 41.2491 phosphate + 0.1849 Diphosphate  (cytosol)